One subsystem of SRR9222338.asm1 (Gibbons-Lab/2021_microbiome_course_data), a genome-scale metabolic model of an organism or community that the file does not name: 9 reactions and 6 genes.
The model file names no subsystems; reactions are grouped by the subsystem or pathway that their identifiers have in BiGG, VMH, KEGG or MetaCyc, so a group may be only a fragment of its pathway.

- Catechol + O2 => 2-Hydroxymuconate semialdehyde in the cytosol. Catechol oxygen 2 3-oxidoreductasedecyclizing, no gene assigned.
- D-Glucose <=> Beta-D-Glucose in the cytosol. Alpha-D-Glucose 1-epimerase, no gene assigned.
- ATP + Beta-D-Glucose => ADP + Beta D glucose 6 phosphate + H+ in the cytosol. ATP D-glucose 6-phosphotransferase, encoded by k79_3845_84.
- Alpha D-glucose <=> D-Glucose in the cytosol. Aldose 1-epimerase (EC 5.1.3.3), encoded by k79_3845_30.
- ATP + D-Glucose => ADP + D-Glucose 6-phosphate + H+ in the cytosol. Hexokinase (D-glucose:ATP), encoded by k79_3845_84.
- ATP + D-Fructose => ADP + D-Fructose 6-phosphate + H+ in the cytosol. Hexokinase (D-fructose:ATP), encoded by k79_3956_2.
- 2-Phosphoglycolate + H2O => Glycolate + Phosphate in the cytosol. Phosphoglycolate phosphatase, encoded by k79_3641_1.
- 2-Amino-4-hydroxy-6-(erythro-1,2,3-trihydroxypropyl)dihydropteridine triphosphate <=> 6-Pyruvoyl-5,6,7,8-tetrahydropterin + Inorganic triphosphate in the cytosol. 6-pyruvoyltetrahydropterin synthase, encoded by k79_1403_28.
- ATP + D-Ribose => ADP + Alpha-D-Ribose 5-phosphate + H+ in the cytosol. Ribokinase reversible, encoded by k79_2675_1.

Subsystem: Carbohydrate Metabolism